KBase model GCF_000265385.1: Phenylalanine, tyrosine and tryptophan biosynthesis
Organism: Aequorivita sublithincola DSM 14238
17 reactions and 15 genes.
The model file names no subsystems; reactions are grouped by the subsystem or pathway that their identifiers have in BiGG, VMH, KEGG or MetaCyc, so a group may be only a fragment of its pathway.

reaction | equation | compartment | EC | gene rule | PMID
ATP:shikimate 3-phosphotransferase | ATP + Shikimate <-> ADP + H+ + 3-phosphoshikimate | cytosol | 2.7.1.71 | AEQSU_RS01410 | -
Phosphoenolpyruvate:3-phosphoshikimate 5-O-(1-carboxyvinyl)-transferase | Phosphoenolpyruvate + 3-phosphoshikimate <-> Phosphate + 5-O--1-Carboxyvinyl-3-phosphoshikimate | cytosol | 2.5.1.19 | AEQSU_RS09185 | -
5-O-(1-Carboxyvinyl)-3-phosphoshikimate phosphate-lyase (chorismate-forming) | 5-O--1-Carboxyvinyl-3-phosphoshikimate -> Phosphate + Chorismate | cytosol | 4.2.3.5 | AEQSU_RS13495 | -
Chorismate pyruvate-lyase (amino-accepting) | L-Glutamine + Chorismate -> Pyruvate + L-Glutamate + H+ + Anthranilate | cytosol | 4.1.3.27 | AEQSU_RS03145 and AEQSU_RS03150 | -
N-(5-Phospho-D-ribosyl)anthranilate:pyrophosphate phosphoribosyl-transferase | Anthranilate + PRPP -> PPi + H+ + N-5-phosphoribosyl-anthranilate | cytosol | 2.4.2.18 | AEQSU_RS03155 | -
N-(5-Phospho-beta-D-ribosyl)anthranilate ketol-isomerase | N-5-phosphoribosyl-anthranilate <-> 1-(2-carboxyphenylamino)-1-deoxyribulose 5-phosphate | cytosol | 5.3.1.24 | AEQSU_RS03165 | -
1-(2-Carboxyphenylamino)-1-deoxy-D-ribulose-5-phosphate carboxy-lyase(cyclizing) | H+ + 1-(2-carboxyphenylamino)-1-deoxyribulose 5-phosphate -> H2O + CO2 + Indoleglycerol phosphate | cytosol | 4.1.1.48 | AEQSU_RS03160 | -
(1S,2R)-1-C-(indol-3-yl)glycerol 3-phosphate D-glyceraldehyde-3-phosphate-lyase | Indoleglycerol phosphate <-> Glyceraldehyde3-phosphate + indol | cytosol | 4.1.2.8, 4.2.1.20 | AEQSU_RS03175 and AEQSU_RS03170 | -
L-serine hydro-lyase (adding indole; L-tryptophan-forming) | L-Serine + indol -> H2O + L-Tryptophan | cytosol | 4.2.1.122, 4.2.1.20 | AEQSU_RS03175 and AEQSU_RS03170 | -
chorismate pyruvate-lyase (amino-accepting; anthranilate-forming) | NH3 + Chorismate -> H2O + Pyruvate + H+ + Anthranilate | cytosol | 4.1.3.27 | AEQSU_RS03145 and AEQSU_RS03150 | -
Chorismate pyruvatemutase | Chorismate -> Prephenate | cytosol | 5.4.99.5 | - | -
prephenate hydro-lyase (decarboxylating; phenylpyruvate-forming) | H+ + Prephenate -> H2O + CO2 + Phenylpyruvate | cytosol | 4.2.1.51, 4.2.1.91 | AEQSU_RS09145 | -
Prephenate:NAD+ oxidoreductase(decarboxylating) | NAD + Prephenate -> NADH + CO2 + p-hydroxyphenylpyruvate | cytosol | 1.3.1.12 | - | -
Shikimate:NADP+ 3-oxidoreductase | NADP + Shikimate <-> NADPH + H+ + 3-Dehydroshikimate | cytosol | 1.1.1.25, 1.1.1.282 | AEQSU_RS11315 | -
Phosphoenolpyruvate:D-erythrose-4-phosphate C-(1-carboxyvinyl)transferase (phosphate hydrolysing, 2-carboxy-2-oxoethyl-forming) | H2O + Phosphoenolpyruvate + D-Erythrose4-phosphate -> Phosphate + DAHP | cytosol | 2.5.1.54, 4.1.2.15 | AEQSU_RS09150 | -
2-Dehydro-3-deoxy-D-arabino-heptonate 7-phosphate phosphate-lyase (cyclyzing) | DAHP -> Phosphate + 5-Dehydroquinate | cytosol | 4.2.3.4 | AEQSU_RS13060 | -
3-Dehydroquinate hydro-lyase | 5-Dehydroquinate -> H2O + 3-Dehydroshikimate | cytosol | 4.2.1.10 | AEQSU_RS12955 | -